Glycerolipid Metabolism in an organism or community that the file does not name
Subsystem of cleanWorkspace (franciscozorrilla/Chalmers-iGEM2018), a genome-scale metabolic model of an organism or community that the file does not name. It holds 3 reactions.

- sn-Glycero-3-phosphocholine + H2O -> Choline + Glycerol 3-phosphate in the system. Glycerophosphodiester phosphodiesterase (Glycerophosphocholine), no gene assigned.
- CTP + Glycerol 3-phosphate -> CDPglycerol + Diphosphate in the system. glycerol-3-phosphate cytidylyltransferase (EC 2.7.7.15), no gene assigned.
- ADP + Glycerol 3-phosphate -> ATP + Glycerol in the system. glycerol kinase (reversible) (EC 2.7.1.30), no gene assigned.